Aminoacyl-tRNA biosynthesis in Arabidopsis thaliana
Subsystem of Model Exported from COBRA Toolbox (emilpaulitz/PCM), a genome-scale metabolic model of Arabidopsis thaliana. It holds 30 reactions and 15 genes.

1. L-tyrosine:tRNA(Tyr) ligase (AMP-forming), EC 6.1.1.1
   Adenosine 5-triphosphate + L-Tyrosine + tRNA(Tyr) + 0.3495 prot_Q9M876 => Adenosine 5-monophosphate + Diphosphate, Pyrophosphate + L-Tyrosyl-tRNA(Tyr)  (chloroplast)
   Genes: EMB2768 [At3g02660]
   Note: Imported from aragem model, gpr from Uniprot

2. L-Cysteine:tRNA(Cys) ligase (AMP-forming) (reversible), EC 6.1.1.16
   Adenosine 5-monophosphate + Diphosphate, Pyrophosphate + L-Cysteinyl-tRNA(Cys) + 0.125027 prot_F4IPY2 => Adenosine 5-triphosphate + Cysteine + tRNA(Cys)  (chloroplast)
   Genes: SYCO ARATH [At2g31170]

3. L-alanine:tRNA(Ala) ligase (AMP-forming), EC 6.1.1.7
   Adenosine 5-triphosphate + L-Alanine + tRNA(Ala) + 24.9606 prot_Q9FFC7 => Adenosine 5-monophosphate + Diphosphate, Pyrophosphate + L-Alanyl-tRNA  (chloroplast)
   Genes: EMB1030 [At5g22800]
   Note: Imported from aragem model, gpr from Uniprot

4. L-glutamine:tRNA(Gln) ligase (AMP-forming) (reversible), EC 6.1.1.18
   Adenosine 5-monophosphate + Diphosphate, Pyrophosphate + Glutaminyl-tRNA + 0.306794 prot_standard => Adenosine 5-triphosphate + Glutamine + tRNA(Gln)  (chloroplast)

5. L-arginine:tRNA(Arg) ligase (AMP-forming), EC 6.1.1.19
   Adenosine 5-triphosphate + L-Arginine + tRNA(Arg) + 1.03113 prot_Q9C713 => Adenosine 5-monophosphate + Diphosphate, Pyrophosphate + L-Arginyl-tRNA(Arg)  (chloroplast)
   Genes: AT1G66530 [At1g66530]
   Note: Imported from aragem model, gpr from Uniprot

6. L-histidine:tRNA(His) ligase (AMP-forming) (reversible), EC 6.1.1.21
   Adenosine 5-monophosphate + Diphosphate, Pyrophosphate + L-Histidyl-tRNA(His) + 0.306794 prot_standard => Adenosine 5-triphosphate + L-Histidine + tRNA(His)  (chloroplast)

7. L-asparagine:tRNA(Asn) ligase (AMP-forming), EC 6.1.1.22
   Adenosine 5-triphosphate + L-Asparagine + tRNA(Asn) + 4.21283 prot_O48593 => Adenosine 5-monophosphate + Diphosphate, Pyrophosphate + L-Asparaginyl-tRNA(Asn)  (chloroplast)
   Genes: NS1 [At4g17300]
   Note: Imported from aragem model, gpr from Uniprot

8. L-Isoleucine:tRNA(Ile) ligase (AMP-forming) (reversible), EC 6.1.1.5
   Adenosine 5-monophosphate + Diphosphate, Pyrophosphate + L-Isoleucyl-tRNA(Ile) + 0.328547 prot_Q8RXK8 => Adenosine 5-triphosphate + L-Isoleucine + tRNA(Ile)  (chloroplast)
   Genes: OVA2 [At5g49030]

9. L-Cysteine:tRNA(Cys) ligase (AMP-forming), EC 6.1.1.16
   Adenosine 5-triphosphate + Cysteine + tRNA(Cys) + 0.125027 prot_F4IPY2 => Adenosine 5-monophosphate + Diphosphate, Pyrophosphate + L-Cysteinyl-tRNA(Cys)  (chloroplast)
   Genes: SYCO ARATH [At2g31170]

10. L-leucine:tRNA(Leu) ligase (AMP-forming) (reversible), EC 6.1.1.4
   Adenosine 5-monophosphate + Diphosphate, Pyrophosphate + L-Leucyl-tRNA + 0.306794 prot_standard => Adenosine 5-triphosphate + L-Leucine + tRNA(Leu)  (chloroplast)

11. L-glutamine:tRNA(Gln) ligase (AMP-forming), EC 6.1.1.18
   Adenosine 5-triphosphate + Glutamine + tRNA(Gln) + 0.306794 prot_standard => Adenosine 5-monophosphate + Diphosphate, Pyrophosphate + Glutaminyl-tRNA  (chloroplast)

12. L-Methionine:tRNAMet ligase (AMP-forming) (reversible), EC 6.1.1.10
   Adenosine 5-monophosphate + Diphosphate, Pyrophosphate + L-Methionyl-tRNA + 3.16493 prot_Q9M2T9 => Adenosine 5-triphosphate + L-Methionine + tRNA(Met)  (chloroplast)
   Genes: OVA1 [At3g55400]

13. glycine:tRNA(Gly) ligase (AMP-forming), EC 6.1.1.14
   Adenosine 5-triphosphate + Glycine + tRNA(Gly) + 2.09247 prot_Q8L785 => Adenosine 5-monophosphate + Diphosphate, Pyrophosphate + Glycyl-tRNA(Gly)  (chloroplast)
   Genes: EDD1 [At3g48110]
   Note: Imported from aragem model, gpr from Uniprot

14. L-phenylalanine:tRNA(Ala) ligase (AMP-forming) (reversible), EC 6.1.1.20
   Adenosine 5-monophosphate + Diphosphate, Pyrophosphate + L-Phenylalanyl-tRNA(Phe) + 0.306794 prot_standard => Adenosine 5-triphosphate + tRNA(Phe) + Phenylalanine  (chloroplast)

15. L-histidine:tRNA(His) ligase (AMP-forming), EC 6.1.1.21
   Adenosine 5-triphosphate + L-Histidine + tRNA(His) + 0.306794 prot_standard => Adenosine 5-monophosphate + Diphosphate, Pyrophosphate + L-Histidyl-tRNA(His)  (chloroplast)

16. L-threonine:tRNA(Thr) ligase (AMP-forming) (reversible), EC 6.1.1.3
   Adenosine 5-monophosphate + Diphosphate, Pyrophosphate + L-Threonyl-tRNA(Thr) + 0.306794 prot_standard => Adenosine 5-triphosphate + L-Threonine + tRNA(Thr)  (chloroplast)

17. L-Isoleucine:tRNA(Ile) ligase (AMP-forming), EC 6.1.1.5
   Adenosine 5-triphosphate + L-Isoleucine + tRNA(Ile) + 1.89827 prot_Q8RXK8 => Adenosine 5-monophosphate + Diphosphate, Pyrophosphate + L-Isoleucyl-tRNA(Ile)  (chloroplast)
   Genes: OVA2 [At5g49030]

18. L-Tryptophan -tRNA(Trp) ligase (AMP-forming) (reversible), EC 6.1.1.2
   Adenosine 5-monophosphate + Diphosphate, Pyrophosphate + L-Tryptophanyl-tRNA(Trp) + 0.513605 prot_Q8RXE9 => Adenosine 5-triphosphate + L-Tryptophan + tRNA(Trp)  (chloroplast)
   Genes: OVA4 [At2g25840]

19. L-leucine:tRNA(Leu) ligase (AMP-forming), EC 6.1.1.4
   Adenosine 5-triphosphate + L-Leucine + tRNA(Leu) + 0.306794 prot_standard => Adenosine 5-monophosphate + Diphosphate, Pyrophosphate + L-Leucyl-tRNA  (chloroplast)

20. L-Valine:tRNAVal ligase (AMP-forming) (reversible), EC 6.1.1.9
   Adenosine 5-monophosphate + Diphosphate, Pyrophosphate + L-Valyl-tRNA(Val) + 0.602554 prot_F4KE63 => Adenosine 5-triphosphate + L-Valine + tRNA(Val)  (chloroplast)
   Genes: EMB2247 [At5g16715]

21. L-lysine:tRNALys ligase (AMP-forming), EC 6.1.1.6
   Adenosine 5-triphosphate + tRNA(Lys) + Lysine + 0.0849522 prot_Q9LJE2 => Adenosine 5-monophosphate + Diphosphate, Pyrophosphate + L-Lysyl-tRNA  (chloroplast)
   Genes: OVA5 [At3g13490]
   Note: Imported from aragem model, gpr from Uniprot

22. L-Methionine:tRNAMet ligase (AMP-forming), EC 6.1.1.10
   Adenosine 5-triphosphate + L-Methionine + tRNA(Met) + 0.769711 prot_Q9M2T9 => Adenosine 5-monophosphate + Diphosphate, Pyrophosphate + L-Methionyl-tRNA  (chloroplast)
   Genes: OVA1 [At3g55400]

23. L-phenylalanine:tRNA(Ala) ligase (AMP-forming), EC 6.1.1.20
   Adenosine 5-triphosphate + tRNA(Phe) + Phenylalanine + 0.306794 prot_standard => Adenosine 5-monophosphate + Diphosphate, Pyrophosphate + L-Phenylalanyl-tRNA(Phe)  (chloroplast)

24. L-proline:tRNA(Pro) ligase (AMP-forming), EC 6.1.1.15
   Adenosine 5-triphosphate + L-Proline + tRNA(Pro) + 0.0803532 prot_Q9FYR6 => Adenosine 5-monophosphate + Diphosphate, Pyrophosphate + L-Prolyl-tRNA(Pro)  (chloroplast)
   Genes: OVA6 [At5g52520]
   Note: Imported from aragem model, gpr from Uniprot

25. L-serine:tRNA(Ser) ligase (AMP-forming), EC 6.1.1.11
   Adenosine 5-triphosphate + tRNA(Ser) + Serine + 2.30886 prot_Q8RWT8 => Adenosine 5-monophosphate + Diphosphate, Pyrophosphate + L-Seryl-tRNA(Ser)  (chloroplast)
   Genes: SRS [At1g11870]
   Note: Imported from aragem model, gpr from Uniprot

26. L-threonine:tRNA(Thr) ligase (AMP-forming), EC 6.1.1.3
   Adenosine 5-triphosphate + L-Threonine + tRNA(Thr) + 0.306794 prot_standard => Adenosine 5-monophosphate + Diphosphate, Pyrophosphate + L-Threonyl-tRNA(Thr)  (chloroplast)

27. L-Tryptophan -tRNA(Trp) ligase (AMP-forming), EC 6.1.1.2
   Adenosine 5-triphosphate + L-Tryptophan + tRNA(Trp) + 0.513605 prot_Q8RXE9 => Adenosine 5-monophosphate + Diphosphate, Pyrophosphate + L-Tryptophanyl-tRNA(Trp)  (chloroplast)
   Genes: OVA4 [At2g25840]

28. L-Valine:tRNAVal ligase (AMP-forming), EC 6.1.1.9
   Adenosine 5-triphosphate + L-Valine + tRNA(Val) + 2.21081 prot_F4KE63 => Adenosine 5-monophosphate + Diphosphate, Pyrophosphate + L-Valyl-tRNA(Val)  (chloroplast)
   Genes: EMB2247 [At5g16715]

29. L-aspartate:tRNA(Asp) ligase (AMP-forming), EC 6.1.1.12, 6.1.1.23
   Adenosine 5-triphosphate + Aspartate + tRNA(Asp) + 1.14995 prot_F4JJT9 => Adenosine 5-monophosphate + Diphosphate, Pyrophosphate + L-Aspartyl-tRNA(Asp)  (chloroplast)
   Genes: AT4G33760 [At4g33760]
   Note: Imported from aragem model, gpr from Uniprot

30. Glu-tRNA(Gln):L-glutamine amido-ligase (ADP-forming), EC 6.3.5.7
   Adenosine 5-diphosphate + Orthophosphate + Glutamate + 2 H+, proton + Glutaminyl-tRNA + 1.34607 prot_Q9LI77 => H2O, water + Adenosine 5-triphosphate + Glutamine + L-Glutamyl-tRNA(Gln)  (chloroplast)
   Genes: AT3G25660 [At3g25660]
   Note: Evidence and GPR from Uniprot or BRENDA

Genes: EMB2768, EMB1030, AT1G66530, NS1, SYCO ARATH, EDD1, OVA2, OVA5, OVA1, OVA6, SRS, OVA4, EMB2247, AT3G25660, AT4G33760